# Amino sugar and nucleotide sugar metabolism - Photorhabdus laumondii subsp. laumondii DSPV002N
KEGG pathway plum00520
Organism: Photorhabdus laumondii subsp. laumondii DSPV002N (Prokaryotes > Bacteria > Enterobacteria > Photorhabdus)
Derived from the reference map by orthology, which does not show that the pathway is active here.
Only part of this genome's gene assignments is listed here.
Class: Metabolism > Glycan biosynthesis and metabolism

UDP-MurNAc biosynthesis, Fru-6P => UDP-MurNAc (module M00995, complete in this genome):
1. D-Fructose 6-phosphate => D-Glucosamine 6-phosphate. L-Glutamine + D-Fructose 6-phosphate <=> L-Glutamate + D-Glucosamine 6-phosphate (R00768, EC 2.6.1.16). Catalysed by glutamine---fructose-6-phosphate transaminase (isomerizing): A4R40_00165.
2. D-Glucosamine 6-phosphate <=> alpha-D-Glucosamine 1-phosphate. alpha-D-Glucosamine 1-phosphate <=> D-Glucosamine 6-phosphate (R02060, EC 5.4.2.10). Catalysed by phosphoglucosamine mutase: glmM (A4R40_22450).
3. alpha-D-Glucosamine 1-phosphate => N-Acetyl-alpha-D-glucosamine 1-phosphate. Acetyl-CoA + alpha-D-Glucosamine 1-phosphate <=> CoA + N-Acetyl-alpha-D-glucosamine 1-phosphate (R05332, EC 2.3.1.157). Catalysed by bifunctional UDP-N-acetylglucosamine pyrophosphorylase / glucosamine-1-phosphate N-acetyltransferase: glmU (A4R40_00170).
4. N-Acetyl-alpha-D-glucosamine 1-phosphate => UDP-N-acetyl-alpha-D-glucosamine. UTP + N-Acetyl-alpha-D-glucosamine 1-phosphate <=> Diphosphate + UDP-N-acetyl-alpha-D-glucosamine (R00416, EC 2.7.7.23). Catalysed by bifunctional UDP-N-acetylglucosamine pyrophosphorylase / glucosamine-1-phosphate N-acetyltransferase: glmU.
5. UDP-N-acetyl-alpha-D-glucosamine => UDP-N-acetyl-3-(1-carboxyvinyl)-D-glucosamine. Phosphoenolpyruvate + UDP-N-acetyl-alpha-D-glucosamine <=> UDP-N-acetyl-3-(1-carboxyvinyl)-D-glucosamine + Orthophosphate (R00660, EC 2.5.1.7). Catalysed by UDP-N-acetylglucosamine 1-carboxyvinyltransferase: A4R40_20010.
6. UDP-N-acetyl-3-(1-carboxyvinyl)-D-glucosamine => UDP-N-acetylmuramate. UDP-N-acetylmuramate + NAD+ <=> UDP-N-acetyl-3-(1-carboxyvinyl)-D-glucosamine + NADH + H+ (R03191, EC 1.3.1.98). Catalysed by UDP-N-acetylmuramate dehydrogenase: murB (A4R40_23530). Alternatively: UDP-N-acetylmuramate + NADP+ <=> UDP-N-acetyl-3-(1-carboxyvinyl)-D-glucosamine + NADPH + H+ (R03192, EC 1.3.1.98). Catalysed by UDP-N-acetylmuramate dehydrogenase: murB.

UDP-Glc biosynthesis, Glc => UDP-Glc (module M00549, complete in this genome):
1. alpha-D-Glucose => alpha-D-Glucose 6-phosphate. ATP + alpha-D-Glucose <=> ADP + alpha-D-Glucose 6-phosphate (R01786, EC 2.7.1.2). Catalysed by glucokinase: glk (A4R40_07060).
2. alpha-D-Glucose 6-phosphate <=> D-Glucose 1-phosphate. D-Glucose 1-phosphate <=> alpha-D-Glucose 6-phosphate (R00959, EC 5.4.2.2). Catalysed by phosphoglucomutase: A4R40_07070.
3. D-Glucose 1-phosphate <=> UDP-glucose. UTP + D-Glucose 1-phosphate <=> Diphosphate + UDP-glucose (R00289, EC 2.7.7.9). Catalysed by UTP--glucose-1-phosphate uridylyltransferase: A4R40_12450.

UDP-Gal biosynthesis, Gal => UDP-Gal (module M00554, complete in this genome):
1. alpha-D-Galactose => alpha-D-Galactose 1-phosphate. ATP + alpha-D-Galactose <=> ADP + alpha-D-Galactose 1-phosphate (R01092, EC 2.7.1.6). Catalysed by galactokinase: A4R40_02855.
2. alpha-D-Galactose 1-phosphate <=> UDP-alpha-D-galactose. UDP-glucose + alpha-D-Galactose 1-phosphate <=> D-Glucose 1-phosphate + UDP-alpha-D-galactose (R00955, EC 2.7.7.12). Catalysed by UDPglucose--hexose-1-phosphate uridylyltransferase: A4R40_02850.

UDP-GlcA/GalA biosynthesis, UDP-Glc => UDP-GlcA => UDP-GalA (module M00999, complete in this genome):
1. UDP-glucose => UDP-glucuronate. UDP-glucose + H2O + 2 NAD+ <=> UDP-glucuronate + 2 NADH + 2 H+ (R00286, EC 1.1.1.22). Catalysed by UDPglucose 6-dehydrogenase: A4R40_12445.
2. UDP-glucuronate <=> UDP-D-galacturonate (R01385, EC 5.1.3.6). Catalysed by UDP-glucuronate 4-epimerase: A4R40_12440.

Further reactions:
* 1,6-Anhydro-N-acetyl-beta-muramate => N-Acetylmuramic acid 6-phosphate. ATP + 1,6-Anhydro-N-acetyl-beta-muramate + H2O <=> ADP + N-Acetylmuramic acid 6-phosphate (R12755, EC 2.7.1.170). Catalysed by anhydro-N-acetylmuramic acid kinase: anmK (A4R40_12915).
* D-Fructose 6-phosphate <=> D-Mannose 6-phosphate. D-Mannose 6-phosphate <=> D-Fructose 6-phosphate (R00772, EC 5.3.1.8). Catalysed by mannose-6-phosphate isomerase: A4R40_11775.
* UDP-glucose <=> UDP-alpha-D-galactose (R00291, EC 5.1.3.2). Catalysed by UDP-glucose 4-epimerase: A4R40_24020.
* D-Glucosamine 6-phosphate => D-Fructose 6-phosphate. D-Glucosamine 6-phosphate + H2O <=> D-Fructose 6-phosphate + Ammonia (R00765, EC 3.5.99.6). Catalysed by glucosamine-6-phosphate deaminase: nagB (A4R40_06580).
* UDP-N-acetyl-alpha-D-glucosamine <=> UDP-N-acetyl-D-mannosamine (R00420, EC 5.1.3.14). Catalysed by UDP-N-acetylglucosamine 2-epimerase (non-hydrolysing): A4R40_23115.
* Chitin => N-Acetyl-D-glucosamine. Chitin + H2O <=> N-Acetyl-D-glucosamine + Chitin (R01206, EC 3.2.1.14). Catalysed by chitinase: A4R40_12240, A4R40_12255.
* N-Acetyl-D-glucosamine 6-phosphate => D-Glucosamine 6-phosphate. N-Acetyl-D-glucosamine 6-phosphate + H2O <=> D-Glucosamine 6-phosphate + Acetate (R02059, EC 3.5.1.25). Catalysed by N-acetylglucosamine-6-phosphate deacetylase: nagA (A4R40_06575).
* N-Acetyl-D-glucosamine => N-Acetyl-D-glucosamine 6-phosphate. Protein N(pi)-phospho-L-histidine + N-Acetyl-D-glucosamine <=> Protein histidine + N-Acetyl-D-glucosamine 6-phosphate (R05199, EC 2.7.1.193). Catalysed by sugar PTS system EIIA component: A4R40_06955; N-acetylglucosamine PTS system EIICBA or EIICB component: A4R40_06585.
* Chitin => Chitobiose. Chitin + H2O <=> Chitobiose + Chitin (R02334, EC 3.2.1.14). Catalysed by chitinase: A4R40_12240, A4R40_12255.
* Chitobiose => N-Acetyl-D-glucosamine. Chitobiose + H2O <=> 2 N-Acetyl-D-glucosamine (R00022, EC 3.2.1.52). Catalysed by beta-N-acetylhexosaminidase: A4R40_14070; hexosaminidase: A4R40_06620.
* N-Acetylmuramic acid 6-phosphate <=> N-Acetyl-D-glucosamine 6-phosphate. (R)-Lactate + N-Acetyl-D-glucosamine 6-phosphate <=> N-Acetylmuramic acid 6-phosphate + H2O (R08555, EC 4.2.1.126). Catalysed by N-acetylmuramic acid 6-phosphate etherase: murQ (A4R40_01970).
* N-Acetylmuramate => N-Acetylmuramic acid 6-phosphate. N-Acetylmuramate + Protein N(pi)-phospho-L-histidine <=> N-Acetylmuramic acid 6-phosphate + Protein histidine (R08559, EC 2.7.1.192). Catalysed by sugar PTS system EIIA component: A4R40_06955; N-acetylmuramic acid PTS system EIICB component: murP (A4R40_01965).
* alpha-D-Glucose 6-phosphate <=> beta-D-Fructose 6-phosphate (R02740, EC 5.3.1.9). Catalysed by glucose-6-phosphate isomerase: pgi (A4R40_21695).
* alpha-D-Glucose 6-phosphate <=> D-Fructose 6-phosphate (R13199, EC 5.3.1.9). Catalysed by glucose-6-phosphate isomerase: pgi.
* D-Glucose 1-phosphate => dTDP-glucose. dTTP + D-Glucose 1-phosphate <=> Diphosphate + dTDP-glucose (R02328, EC 2.7.7.24). Catalysed by glucose-1-phosphate thymidylyltransferase: A4R40_23100, A4R40_23930.
* 1,4-beta-D-Xylan => D-Xylose. D-Xylose + 1,4-beta-D-Xylan <=> 1,4-beta-D-Xylan + H2O (R01433, EC 3.2.1.37). Catalysed by xylan 1,4-beta-xylosidase: A4R40_19560, A4R40_19565.
* D-Mannose => D-Mannose 6-phosphate. Protein N(pi)-phospho-L-histidine + D-Mannose <=> Protein histidine + D-Mannose 6-phosphate (R02630, EC 2.7.1.191). Catalysed by mannose PTS system EIIAB component: A4R40_13435; mannose PTS system EIIC component: A4R40_13440; mannose PTS system EIID component: A4R40_13445.
* D-Glucose => alpha-D-Glucose 6-phosphate. Protein N(pi)-phospho-L-histidine + D-Glucose <=> Protein histidine + alpha-D-Glucose 6-phosphate (R02738, EC 2.7.1.199). Catalysed by sugar PTS system EIIA component: A4R40_06955; maltose/glucose PTS system EIICB component: A4R40_01565, A4R40_09950.
* N-Acetyl-D-galactosamine => N-Acetyl-D-galactosamine 6-phosphate. N-Acetyl-D-galactosamine + Protein N(pi)-phospho-L-histidine <=> N-Acetyl-D-galactosamine 6-phosphate + Protein histidine (R08366, EC 2.7.1.-). Catalysed by N-acetylgalactosamine PTS system EIIA component: A4R40_04190; N-acetylgalactosamine PTS system EIIB component: A4R40_04175; N-acetylgalactosamine PTS system EIIC component: A4R40_04180; N-acetylgalactosamine PTS system EIID component: A4R40_04185.
* D-Galactosamine => D-Galactosamine 6-phosphate. D-Galactosamine + Protein N(pi)-phospho-L-histidine <=> D-Galactosamine 6-phosphate + Protein histidine (R08367, EC 2.7.1.-). Catalysed by N-acetylgalactosamine PTS system EIIA component: A4R40_04190.

Modules complete in this genome:
* UDP-Glc biosynthesis, Glc => UDP-Glc (M00549)
* UDP-Gal biosynthesis, Gal => UDP-Gal (M00554)
* UDP-GlcNAc biosynthesis, prokaryotes, Fru-6P => UDP-GlcNAc (M00909)
* UDP-MurNAc biosynthesis, Fru-6P => UDP-MurNAc (M00995)
* UDP-GlcA/GalA biosynthesis, UDP-Glc => UDP-GlcA => UDP-GalA (M00999)
